A KEGG organism pathway
Organism: Helicobacter pylori OK113 (Prokaryotes > Bacteria > Campylobacterota > Helicobacter)
Derived from the reference map by orthology, which does not show that the pathway is active here.

## Reactions
- 1-Acyl-sn-glycerol 3-phosphate => Phosphatidate. Phosphatidate + CoA <=> 1-Acyl-sn-glycerol 3-phosphate + Acyl-CoA (R02241, EC 2.3.1.51). Catalysed by 1-acyl-sn-glycerol-3-phosphate acyltransferase: plsC (HPOK113_0050).
- Acyl phosphate + sn-Glycerol 3-phosphate => 1-Acyl-sn-glycerol 3-phosphate. Acyl phosphate + sn-Glycerol 3-phosphate <=> 1-Acyl-sn-glycerol 3-phosphate + Orthophosphate (R12241, EC 2.3.1.275). Catalysed by acyl phosphate:glycerol-3-phosphate acyltransferase: HPOK113_1423.
- 1,2-Diacyl-sn-glycerol => Phosphatidate. ATP + 1,2-Diacyl-sn-glycerol <=> ADP + Phosphatidate (R02240, EC 2.7.1.107). Catalysed by diacylglycerol kinase (ATP): dgkA (HPOK113_0711).
- Glycerol <=> D-Glyceraldehyde. Glycerol + NADP+ <=> D-Glyceraldehyde + NADPH + H+ (R01041, EC 1.1.1.2). Catalysed by alcohol dehydrogenase (NADP+): HPOK113_1064.
- Acyl-[acyl-carrier protein] => Acyl phosphate. Acyl-[acyl-carrier protein] + Orthophosphate <=> Acyl phosphate + Acyl-carrier protein (R12240, EC 2.3.1.274). Catalysed by phosphate acyltransferase: plsX (HPOK113_0209).

This pathway is Glycerolipid metabolism - Helicobacter pylori OK113.
KEGG pathway hpyo00561
Class: Metabolism > Lipid metabolism
